AGORA2 Helicobacter pylori GAM83Bi, a genome-scale metabolic model of Helicobacter pylori GAM83Bi: subsystems with one or two reactions
Reactions are grouped by the subsystem they have in other AGORA2 strains.

Chlorocyclohexane and chlorobenzene degradation
- 2-Chloro-cis,cis-muconate + proton <-> Hydrochloric Acid + trans-4-Carboxymethylenebut-2-en-4-olide in the cytoplasm. 2-chloro-2,5-dihydro-5-oxofuran-2-acetate lyase (decyclizing), encoded by WP_001966173.1.
- 2-Chloro-2,5-dihydro-5-oxofuran-2-acetate <-> 3-Chloro-cis,cis-muconate + proton in the cytoplasm. (2R)-2-chloro-2,5-dihydro-5-oxofuran-2-acetate lyase (ring-opening), encoded by WP_001966173.1.

Ascorbate and aldarate metabolism
- 2-Dehydro-3-deoxy-L-pentonate -> 2,5-Dioxopentanoate + Water in the cytoplasm. 2-Dehydro-3-deoxy-L-arabinonate hydro-lyase (EC 4.2.1.43), encoded by WP_001964955.1 or HMPREF1427_RS03805.

Benzoate degradation
- 2-Hydroxymuconate <-> 4-Oxalocrotonate in the cytoplasm. 4-oxalocrotonate tautomerase (EC 5.3.2.6), encoded by HMPREF1427_RS07100.

Butanoate metabolism
- 2-Oxoglutarate + proton + Nicotinamide adenine dinucleotide - reduced <-> 2-hydroxyglutarate + Nicotinamide adenine dinucleotide in the cytoplasm. 2-hydroxyglutarate dehydrogenase (EC 1.1.99.2), encoded by WP_001965530.1.

Carbon fixation pathways in prokaryotes
- 3-hydroxypropanoyl-CoA(4-) <-> Water + acryloyl-CoA(4-) in the cytoplasm. 3-Hydroxypropionyl-CoA hydro-lyase, encoded by HMPREF1427_RS02495 or WP_001964725.1.

Aminobenzoate degradation
- 4-hydroxybenzoate + proton <-> Carbon dioxide + Phenol in the cytoplasm. 4 hydroxybenzoate carboxy lyase phenol forming, encoded by WP_001965615.1.
- Benzamide + Water -> benzoate + Ammonium in the cytoplasm. Acylamide aminohydrolase (EC 3.5.1.4), encoded by HMPREF1427_RS06380.

Plant polysaccharide degradation
- Apigenin 7-O-beta-D-glucoside + UDP-apiose <-> Apigenin 7-O-[beta-D-apiosyl-(1->2)-beta-D-glucoside] + proton + UDP in the cytoplasm. UDP-apiose:apigenin 7-O-beta-D-glucoside 2-O-beta-D-apiofuranosyltransferase, encoded by HMPREF1427_RS06445.

Steroid metabolism
- Acetyl-CoA + cortisol <-> Coenzyme A + Hydrocortisone acetate in the cytoplasm. Acetyl-CoA:cortisol O-acetyltransferase, encoded by WP_000886358.1.

Atrazine degradation
- Biuret + Water <-> Allophanate + Ammonium in the cytoplasm. biuret amidohydrolase, encoded by WP_001185868.1 or HMPREF1427_RS05070.
- Biuret + Water + proton <-> Carbon dioxide + Ammonium + Urea in the cytoplasm. Biuret amidohydrolase, encoded by WP_001185868.1 or HMPREF1427_RS05070.

Transport, extracellular
- Benzamide [extracellular] <-> Benzamide [periplasm]. Benzamide diffusion extracellular to periplasm, no gene assigned.

C5-branched dibasic acid metabolism
- (3S)-Citryl-CoA <-> Acetyl-CoA + proton + Oxaloacetate in the cytoplasm. (3S)-citryl-CoA oxaloacetate-lyase (acetyl-CoA-forming), encoded by HMPREF1427_RS06385 or WP_033723259.1.

Oxidative phosphorylation
- 2 Ferrocytochrome C + Hydrogen peroxide + 2 proton -> 2 Ferricytochrome c + 2 Water in the cytoplasm. Cytochrome c peroxidase (EC 1.11.1.5), encoded by WP_025452673.1.
- Water + Diphosphate -> proton + 2 hydrogenphosphate in the cytoplasm. Inorganic Diphosphatase (EC 3.6.1.1), encoded by HMPREF1427_RS07305 or WP_001047382.1.

Galactose metabolism
- 2-Dehydro-3-deoxy-D-galactonate 6-phosphate <-> Glyceraldehyde 3-phosphate + Pyruvate in the cytoplasm. 2-dehydro-3-deoxy-6-phosphogalactonate aldolase (EC 4.1.2.21), encoded by WP_025451636.1 or WP_001966398.1 or HMPREF1427_RS09330 or HMPREF1427_RS0101985.
- D-Glucose 1-phosphate + proton + UTP <-> Diphosphate + UDPglucose in the cytoplasm. UTP-Glucose-1-Phosphate Uridylyltransferase (EC 2.7.7.9), encoded by WP_001965889.1 or HMPREF1427_RS07175.

Squalene and cholesterol synthesis
- (R)-5-Diphosphomevalonate + ATP -> ADP + Carbon dioxide + Isopentenyl diphosphate + hydrogenphosphate in the cytoplasm. Diphosphomevalonate Decarboxylase, Cytosol, encoded by WP_025451502.1.
- Farnesyl diphosphate <-> alpha-Farnesene + Diphosphate in the cytoplasm. (2E,6E)-farnesyl-diphosphate diphosphate-lyase(alpha-farnesene-forming), encoded by WP_001965492.1 or HMPREF1427_RS05760.

Methane metabolism
- alpha,beta-Dihydroxyethyl-ThDP + formaldehyde <-> glycerone + proton + Thiamine diphosphate in the cytoplasm. alpha,beta-Dihydroxyethyl-TPP:formaldehyde glycolaldehydetransferase, encoded by WP_025451605.1.
- formaldehyde + D-xylulose 5-phosphate(2-) <-> glycerone + Glyceraldehyde 3-phosphate in the cytoplasm. D-Xylulose-5-phosphate:formaldehyde glycolaldehydetransferase, encoded by WP_025451605.1.

Bile acid metabolism
- Glycodeoxycholic Acid + Water -> deoxycholic acid + Glycine + proton in the periplasm. Glycodeoxycholate hydrolysis by bile salt hydrolase (EC 3.5.1.24), periplasmatic, no gene assigned.
- Water + Taurodeoxycholic acid -> deoxycholic acid + Taurine in the periplasm. Taurodeoxycholate hydrolysis by bile salt hydrolase (EC 3.5.1.24), periplasmatic, no gene assigned.

tRNA Charging
- L-Glutamyl-tRNA(Glu) + proton + Nicotinamide adenine dinucleotide phosphate - reduced -> L-Glutamate 1-semialdehyde + Nicotinamide adenine dinucleotide phosphate + tRNA (Glu) in the cytoplasm. glutamyl-tRNA reductase (EC 1.2.1.70), encoded by HMPREF1427_RS06655 or WP_001965749.1.
- ATP + L-glutamate + tRNA (Glu) -> AMP + L-Glutamyl-tRNA(Glu) + Diphosphate in the cytoplasm. Glutamyl-tRNA synthetase (EC 6.1.1.17), encoded by HMPREF1427_RS02570.

Geraniol degradation
- Water + Nicotinamide adenine dinucleotide + trans-Citral <-> Geranic acid + 2 proton + Nicotinamide adenine dinucleotide - reduced in the cytoplasm. geranial:NAD+ oxidoreductase, encoded by HMPREF1427_RS08895 or WP_001966315.1.

Sphingolipid metabolism
- Water + sphingomyelin betaine -> choline phosphate(1-) + N-acylsphingosine + proton in the cytoplasm. Sphingomyelin Phosphodiesterase (EC 3.1.4.12), encoded by HMPREF1427_RS04115.

Selenoamino acid metabolism
- Water + selenomethionine <-> 2-Oxobutanoate + Methaneselenol + Ammonium in the cytoplasm. Cystathionine Gamma-Lyase (EC 4.4.1.1), encoded by 1159055.3.945.peg.
- Selenohomocysteine + L-serine -> Water + Selenocystathionine in the cytoplasm. Selanocystathionine Beta-Synthase (EC 4.2.1.22), encoded by HMPREF1427_RS04130.

Taurine and hypotaurine metabolism
- L-cysteate(1-) + proton -> Carbon dioxide + Taurine in the cytoplasm. 3-Sulfoalanine Carboxy-Lyase (EC 4.1.1.15, 4.1.1.29), encoded by HMPREF1427_RS06040 or WP_001158585.1.
- L-arginine + Taurine <-> Ornithine + Taurocyamine in the cytoplasm. L-arginine:taurine amidinotransferase, encoded by WP_001966379.1 or HMPREF1427_RS09250.

Histone phosphorylation
- Protein serine <-> [Protein]-D-serine in the cytoplasm. [Protein]-L-serine epimerase, encoded by WP_001966081.1 or HMPREF1427_RS07920.
- ATP + Protein histidine -> ADP + proton + Protein N-pros-phosphohistidine in the cytoplasm. ATP:protein-L-histidine N(pi)-phosphotransferase, encoded by HMPREF1427_RS07520 or WP_025451586.1.

Limonene and pinene degradation
- cis-2-Methyl-5-isopropylhexa-2,5-dienal + Water + Nicotinamide adenine dinucleotide <-> cis-2-Methyl-5-isopropylhexa-2,5-dienoic acid + 2 proton + Nicotinamide adenine dinucleotide - reduced in the cytoplasm. cis-2-Methyl-5-isopropylhexa-2,5-dienal dehydrogenase, encoded by HMPREF1427_RS08895 or WP_001966315.1.
- Water + Nicotinamide adenine dinucleotide + trans-2-Methyl-5-isopropylhexa-2,5-dienal <-> 2 proton + Nicotinamide adenine dinucleotide - reduced + trans-2-Methyl-5-isopropylhexa-2,5-dienoic acid in the cytoplasm. trans-2-Methyl-5-isopropylhexa-2,5-dienal dehydrogenase, encoded by HMPREF1427_RS08895 or WP_001966315.1.

Naphthalene degradation
- 2-Methylnaphthalene + Fumarate -> Naphthyl-2-methyl-succinic acid in the cytoplasm. Spore photoproduct lyase (EC 4.1.99.-), encoded by WP_001965309.1.

Cyanoamino acid metabolism
- (Z)-Phenylacetaldehyde oxime <-> Benzyl cyanide + Water in the cytoplasm. (Z)-phenylacetaldehyde-oxime hydro-lyase, encoded by HMPREF1427_RS09675 or WP_001966480.1.

Isoquinoline alkaloid biosynthesis
- S-Adenosyl-L-methionine + Phospholipid olefinic fatty acid <-> S-Adenosyl-L-homocysteine + proton + Phospholipid methylene fatty acid in the cytoplasm. S-Adenosyl-L-methionine:unsaturated-phospholipid methyltransferase, encoded by HMPREF1427_RS09190.

Others
- Water + Trimetaphosphate <-> proton + triphosphate(5-) in the cytoplasm. Trimetaphosphate hydrolase, encoded by WP_001965387.1.
- Water + Peptide-L-methionine + Oxidized thioredoxin <-> Peptide-L-methionine (R)-S-oxide + Reduced thioredoxin in the cytoplasm. Peptide-methionine thioredoxin-disulfide S-oxidoreductase, encoded by HMPREF1427_RS04690.

Unassigned
- Isocitrate + Nicotinamide adenine dinucleotide phosphate <-> oxalatosuccinate(3-) + proton + Nicotinamide adenine dinucleotide phosphate - reduced in the cytoplasm. Isocitrate:NADP+ Oxidoreductase (Decarboxylating) Ec:1.1.1.42, encoded by HMPREF1427_RS03725.
- oxalatosuccinate(3-) + proton -> 2-Oxoglutarate + Carbon dioxide in the cytoplasm. Oxalosuccinate:NADP+ Oxidoreductase (Decarboxylating) Ec:1.1.1.42, encoded by HMPREF1427_RS03725.

CoA catabolism
- N-[(R)-pantothenoyl]-L-cysteinate + ATP <-> N-((R)-4-Phosphopantothenoyl)-L-cysteine + ADP + proton in the cytoplasm. ATP:Pantothenate 4-Phosphotransferase (EC 2.7.1.33), encoded by WP_001965379.1.

Bile acid synthesis
- Nicotinamide adenine dinucleotide + 5beta-cholestane-3alpha,7alpha,26-triol <-> proton + Nicotinamide adenine dinucleotide - reduced + 3alpha,7alpha-dihydroxy-5beta-cholestan-26-al in the cytoplasm. Alcohol Dehydrogenase Bile Acid Biosynthesis, encoded by WP_025451526.1 or HMPREF1427_RS07045 or HMPREF1427_RS02515.